One subsystem of AGORA2 Clostridium clostridioforme 90A8, a genome-scale metabolic model of Clostridium clostridioforme 90A8, version 2.01: 482 reactions and 145 genes.

1. Demand for ATP, Cytosolic
   ATP + H2O => ADP + H+ + phosphate  (cytosol)

2. DNA replication
   => DNA replication  (cytosol)
   Genes: HMPREF1090_RS09970 and (HMPREF1090_RS21005 or HMPREF1090_RS02695) and (HMPREF1090_RS14720 or HMPREF1090_RS25115 or WP_002594621.1) and (HMPREF1090_RS16100 or HMPREF1090_RS25245 or HMPREF1090_RS08000 or HMPREF1090_RS15235) and (HMPREF1090_RS24695 or HMPREF1090_RS24310) and HMPREF1090_RS17655 and HMPREF1090_RS25720 and HMPREF1090_RS09385 and HMPREF1090_RS14735 and HMPREF1090_RS06450 and (HMPREF1090_RS28160 or HMPREF1090_RS27410 or HMPREF1090_RS12495 or WP_038270965.1 or WP_002583679.1 or HMPREF1090_RS05120 or WP_002585698.1 or HMPREF1090_RS23405) and unknown genes and HMPREF1090_RS13475 and (WP_002594804.1 or HMPREF1090_RS10500 or WP_002595104.1 or HMPREF1090_RS02905 or HMPREF1090_RS19440 or WP_002593422.1 or HMPREF1090_RS21680 or HMPREF1090_RS12500 or HMPREF1090_RS16190 or HMPREF1090_RS26850 or HMPREF1090_RS28165 or HMPREF1090_RS11080 or HMPREF1090_RS19390) and (HMPREF1090_RS09380 or WP_002586994.1) and (HMPREF1090_RS10370 or HMPREF1090_RS10550) and (HMPREF1090_RS25365 or WP_002595671.1) and unknown gene and HMPREF1090_RS09620 and (WP_002585020.1 or HMPREF1090_RS14740) and (HMPREF1090_RS14715 or HMPREF1090_RS25110 or WP_002595654.1 or WP_002585015.1)

3. Protein biosynthesis
   => Protein biosynthesis  (cytosol)
   Genes: HMPREF1090_RS18795 and (WP_038259264.1 or HMPREF1090_RS17120) and HMPREF1090_RS08125 and HMPREF1090_RS13070 and unknown gene and HMPREF1090_RS27405 and HMPREF1090_RS13755 and HMPREF1090_RS08100 and HMPREF1090_RS02675 and HMPREF1090_RS14325 and HMPREF1090_RS02955 and HMPREF1090_RS13600 and HMPREF1090_RS13785 and HMPREF1090_RS13725 and HMPREF1090_RS13745 and HMPREF1090_RS20825 and HMPREF1090_RS08120 and HMPREF1090_RS13740 and HMPREF1090_RS26655 and HMPREF1090_RS13735 and HMPREF1090_RS13645 and HMPREF1090_RS28590 and HMPREF1090_RS13720 and HMPREF1090_RS08130 and HMPREF1090_RS13765 and HMPREF1090_RS25800 and HMPREF1090_RS04870 and (WP_002585416.1 or HMPREF1090_RS06420) and HMPREF1090_RS13795 and HMPREF1090_RS13660 and HMPREF1090_RS27550 and HMPREF1090_RS14750 and HMPREF1090_RS13760 and HMPREF1090_RS22980 and HMPREF1090_RS13455 and HMPREF1090_RS27415 and HMPREF1090_RS28585 and HMPREF1090_RS22910 and HMPREF1090_RS23090 and HMPREF1090_RS06340 and HMPREF1090_RS13780 and HMPREF1090_RS03190 and HMPREF1090_RS03430 and HMPREF1090_RS14320 and HMPREF1090_RS13605 and HMPREF1090_RS13695 and HMPREF1090_RS13655 and HMPREF1090_RS13055 and (HMPREF1090_RS11620 or HMPREF1090_RS28595) and HMPREF1090_RS02960 and (WP_002583430.1 or HMPREF1090_RS25730) and HMPREF1090_RS24740 and HMPREF1090_RS13775 and HMPREF1090_RS13770 and unknown gene and HMPREF1090_RS22695 and HMPREF1090_RS11615 and HMPREF1090_RS13665 and HMPREF1090_RS13730 and HMPREF1090_RS25355 and HMPREF1090_RS13750 and HMPREF1090_RS13705 and HMPREF1090_RS13790 and HMPREF1090_RS28580 and unknown gene and HMPREF1090_RS22975 and HMPREF1090_RS13700 and HMPREF1090_RS26750 and HMPREF1090_RS13710 and HMPREF1090_RS03435 and HMPREF1090_RS19560 and unknown gene and HMPREF1090_RS18785 and HMPREF1090_RS15260 and HMPREF1090_RS23520 and HMPREF1090_RS13715 and HMPREF1090_RS24270

4. RNA transcription
   => RNA transcription  (cytosol)
   Genes: HMPREF1090_RS14385 and HMPREF1090_RS14380 and unknown gene and (HMPREF1090_RS14755 or WP_002585022.1) and HMPREF1090_RS13650 and HMPREF1090_RS23100 and HMPREF1090_RS13120 and unknown genes and (HMPREF1090_RS12605 or HMPREF1090_RS02900 or HMPREF1090_RS23800 or WP_002587686.1 or HMPREF1090_RS12565) and (WP_002593612.1 or HMPREF1090_RS24700 or WP_002583236.1) and HMPREF1090_RS26985 and unknown gene

Boundary reactions, cytosol, leaves the system: 4-Hydroxy-benzyl alcohol; 5-deoxyribose; Hydroquinone; Sodium; teichuronic acid (GlcA + GalNac, 45 repeating unit).

Boundary reactions, cytosol, both ways: 4,5-dihydroxy-2,3-pentanedione; Produced biomass; Peptidoglycan polymer (n-1 subunits).

Boundary reactions, extracellular space, both ways: 1-hydroxy S-ibuprofen; 1-hydroxy S-ibuprofen-glucuronide; 1-OH-midazolam-glucuronide; 1-OH-midazolam; 2-Dehydro-3-deoxy-D-gluconate; 2-hydroxy-atorvastatin-acid / ortho-hydroxy-atorvastatin acid; 2-hydroxy-atorvastatin-acyl-glucuronide; 2-hydroxy-atorvastatin-lactone / ortho-hydroxy-atorvastatin lactone; 2-hydroxy-atorvastatin-lactone-glucuronide; 2-hydroxy-S-ibuprofen; 2-hydroxy S-ibuprofen-glucuronide; 2-Hydroxycarbamazepine; 2-Hydroxy Carbamazepine Glucuronide; 2-Hydroxymetronidazole; 2-Hydroxymetronidazole Glucuronide; 3-hydroxy S-ibuprofen; 3-hydroxy S-ibuprofen-glucuronide; 3-methoxy-acetaminophen; 3-Hydroxycarbamazepine; 3-Hydroxy Carbamazepine Glucuronide; 3-Hydroxydesloratadine; 3-Hydroxydesloratadine Glucuronide; 3-Hydroxy N-Desethylamiodarone (3-Hydroxy_MDEA) (M8); 3-Hydroxy N-Desethylamiodarone Glucuronide (3-Hydroxy_MDEA_Glc) (M15); 3-Hydroxymorphinan; 3-Hydroxymorphinan O-Glucuronide; 4-Amino-5-hydroxymethyl-2-methylpyrimidine; 4-Dehydroxytempol; 4-Dehydroxytempol 1-O-Glucuronide; 4-OH-midazolam-glucuronide; 4-Hydroxydiclofenac; 4-Hydroxydiclofenac Glucuronide; 4-Hydroxybenzyl Ketoprofen; 4-Hydroxybenzyl Ketoprofen Glucuronide; 4-Hydroxy Levamisole (M1); 4-Hydroxy Levamisole Glucuronide; 4-Hydroxymethamphetamine; 4-Hydroxymethamphetamine Glucuronide; 4-Hydroxypropanolol; 4-Hydroxypropranolol Glucuronide; 4-Hydroxytriazolam; 4-Hydroxy Triazolam Glucuronide; 4-Hydroxyvoriconazole; 4-Hydroxyvoriconazole Glucuronide; 4-OH-midazolam; 5-Hydroxy-Sulfapyridine; 5-Hydroxy-Sulfapyridine-O-Glucuronide; 5-hydroxy-fluvastatin; 5-hydroxy-fluvastatin-glucuronide; 6-beta-OH-gliclazide; 6-beta-OH-gliclazide-glucuronide; 6-hydroxy-fluvastatin; 6-hydroxy-fluvastatin-glucuronide; 7-Aminoclonazepam; 7-beta-OH-gliclazide; 7-beta-OH-gliclazide-glucuronide; 7-hydroxy-Efavirenz; 7-hydroxy-Efavirenz Glucuronide; 8,14-Dihydroxyefavirenz; 8,14-Dihydroxyefavirenz Glucuronide; 8-hydroxy-Efavirenz; 8-hydroxy-Efavirenz Glucuronide; chenodeoxycholate; L-cysteate(1-); N-Hydroxylated Phenacetin; N-Hydroxylated Phenacetin Glucuronide; R-6-Hydroxywarfarin; R-6-Hydroxywarfarin Glucuronate; R-7-Hydroxywarfarin; R-7-Hydroxy Warfarin Glucuronate; R-8-Hydroxywarfarin; R-8-Hydroxywarfarin Glucuronate; S-4-Hydroxywarfarin; S-4-Hydroxywarfarin Glucuronate; S-6-Hydroxywarfarin; S-6-Hydroxywarfarin Glucuronate; Acetate; Acetyl 4-Aminobenzoylglycine; Acetyl 4-Aminobenzoylglycine Glucuronide; Acetaldehyde; N-acetyl-D-glucosamine; acetaminophen/ paracetamol; Acetaminophen Glucuronide; Acetaminophen glucuronide; Adenosylcobalamin; L-alanyl-L-aspartate; L-alanyl-L-glutamine; L-alanyl-L-glutamate; L-alanylglycine; L-alanyl-L-histidine; L-alanyl-L-leucine; L-alanyl-L-threonine; Allantoin; 4-Hydroxyalprazolam; 4-Hydroxyalprazolam Glucuronide; Alpha-Hydroxyalprazolam; Alpha-Hydroxyalprazolam Glucuronide; Desmethylalfentanil (AM14); Desmethylalfentanil Glucuronide (AM14 Glucuronide); AM1c (cyclosporine); AM1c-glucuronide (cyclosporine); N-(4-Hydroxyphenyl)Propanamide (AM5); N-(4-Hydroxyphenyl)Propanamide Glucuronide (AM5 Glucuronide); Desmethylnoralfentanil (AM6); Desmethylnoralfentanil Glucuronide (AM6 Glucuronide); Amiodarone; Carboxylamiodarone (M12); Carboxylamiodarone Glucuronide (M19); Amiodarone Glucuronide (M16); 4-Aminobenzoylglycine; 4-Aminobenzoylglycine Glucuronide; Oxidation Product Of M3 M6; Amantadine M6 Glucuronide; 7-Amino Nitrozepam; L-arabinose; Arbutin; Arsenobetaine; atorvastatin-acid; atorvastatin-acyl-glucuronide / G2; atorvastatin-ether-glucuronide -G1; atorvastatin-lactone; atorvastatin-lactone-ether-glucuronide / G3; (Bis-(P-Hydroxyphenyl)-Pyridyl-2-Methane; Bis-(P-Hydroxy-Phenyl)-Pyridyl-2-Methane Glucuronide; BILR 355; BILR M10; BILR M12; BILR M14; BILR M15; BILR M16; BILR M7; Bosentan; Bosentan Glucuronide; Biotin; butanesulfonate; benzoate; Benzoic Acid Glucuronide; calcium(2+); S-carboxy ibuprofen; S-carboxy ibuprofen glucuronide; Cob(I)alamin; Cob(II)alamin; Carbamazepine; Carbamazepine Glucuronide; Cadmium; CD6168; CD6168 Glucuronide; cellobiose; L-cysteinylglycine; Chloramphenicol.

Boundary reactions, extracellular space, both ways: Chloramphenicol 3-Glucuronide; Choline; Cholate; Citrate; Chloride; Celecoxib; Carboxycelecoxib; Carboxycelecoxib Glucuronide; Celecoxib Glucuronide; Clopidogrel Carboxylic Acid; Clopidogrel Acyl-Beta-D-Glucuronide; Carbon dioxide; Co2+; chromate; cerivastatin-M1; cerivastatin-M23; cytosine; Cu2+; cerivastatin-M1-glucuronide; cerivastatin-M23-glucuronide; Clonazepam; Deaminated Amiodarone (M5); Deaminated Amiodarone Glucuronide (M14); Diclofenac; Diclofenac Acyl Glucuronide; deoxycholic acid; Di-N-Desethylamiodarone (DDEA); Di-N-Desethylamiodarone Glucuronide Conjugate (DDEA_Glc); Desmethylastemizole; Desmethylastemozole Glucuronide; Dextrin; Gemcitabine; 2,2-Difluorodeoxyuridine; glycochenodeoxycholate; Digoxin; Digoxin 16-Glucuronide; Deleobuvir; Deleobuvir Glucuronide; 5-O-Desmethyl Donepezil; 6-O-Desmethyldonepezil; Donepezil Metabolite M11; Donepezil Metabolite M12; Donepezil Metabolite M13; Donepezil Metabolite M14; Donepezil Metabolite M9; Etravarine Dihydroxylated (M4, M5, M6); Etravarine Dihydroxylated Glucuronide; Dihydroxyvoriconazole; Dihydroxyvoriconazole Glucuronide; 2-deoxy-D-ribose; Dextrorphan; Dextrorphan O-Glucuronide; Efavirenz; Efavirenz Glucuronide; Eltrombopag; Eltrombopag Glucuronide (M2); Eltrombopag M3 (Glucuronide Conjugate); Eltrombopag M4 (Glucuronide Conjugate); Estradiol c; Estriol c; Estrone cytosol; ethanesulfonate; Ethanol; Ezetimibe; Ezetimibe Glucuronide; Fe2+; Fe3+; Folate; Formate; D-Fructose; Fumarate; fluvastatin; fluvstatin-glucuronide; des-isopropyl-dihydro-fluvastatin-tetranor; des-isopropyl-dihydro-fluvastatin-tetranor-glucuronide; D-Galactose; galactitol; D-Glucosamine; glycocholate; glucuronide-conjugate of 3-methoxy-acetaminophen; D-glucose; D-glucuronate; L-glutamine; Galantamine; Galantamine Glucuronide; L-glutamate; Glycine; Glycyl-L-asparagine; Glycyl-L-aspartate; glycine betaine; Glycerol; Glycerol 3-phosphate; Gly-Cys; Glycyl-L-glutamine; Glycyl-L-glutamate; Glycylleucine; Glycyl-L-methionine; Glycylphenylalanine; Glycylproline; Glycyl-L-tyrosine; Gemfibrozil; Gemfibrozil 1-O-Beta-Glucuronide; Gemfibrozil M1 (4-Ring Hydroxylated Metabolite); Gemfibrozil M2 (Benzyl Alcohol Metabolite); Gemfibrozil M3 (Benzoic Acid Metabolite); M3 Glucuronide; M2 Glucuronide; M1 Glucuronide; glucuronide-thiomethyl-acetaminophen conjugate; proton; Hydrogen; Water; hexanesulfonate; Hg2+; Hesperetin; Hesperetin 3,7-Diglucuronide; Hesperetin 3-O-Glucuronide (Aglycone Of Hesperidin); Hesperetin 3-O-Sulfate; Hesperetin 3-O-Glucuronide 7-Sulfate; Hesperetin 7-O-Glucuronide (Aglycone Of Hesperidin); Hesperetin 7-O-Sulfate; Hesperetin 7-O-Glucuronide 3-Sulfate; Hypoxanthine; ibuprofen-S; ibuprofen acyl glucuronide; L-isoleucine; Indomethacin; Indomethacin Glucuronide; Indole; Indinavir; Indanyl Glucuronide M1; Isethionic acid; Isosorbide 5-Mononitrate; Isosorbide 5-Mononitrate 2-Beta-D-Glucuronide; potassium; Ketoprofen (2-(3-Benzoylphenyl)Propionic Acid); Ketoprofen Glucuronide; D-lactate; L-lactate; Lactulose; Lactose; L-leucine; Losartan-E3174/ losartan-M6; Losartan; Losartan-N1-glucuronide; Losartan-M4 (glucuronide derivative); Losartan-N2-glucuronide / Losartan-M7; Maltose; Maltohexaose; maltotriose.

Boundary reactions, extracellular space, both ways: D-Mannose; mannotriose (beta-1,4); Midazolam; Midazolam Glucuronide; Midazolam-Glucuronide; Melibiose; D-Methionine; L-methionine; L-methionyl-L-alanine; L-methionine-R-sulfoxide; L-Methionine Sulfoxide; magnesium; Misonidazole; Misonidazole Glucuronide; Mn2+; D-Mannitol; 3-(n-Morpholino)Propanesulfonic Acid; Menaquinone 7; Menaquinone 8; Morphine; Morphine 3-Glucuronide; Morphine 6-Glucuronide; methanesulfonate; Metronidazole; Metronidazole Beta-D-Glucuronide; Sodium; Nicotinate; Nitrosochloramphenicol; Ammonium; NMN; Nitrate; Nisoldipine (M5); Nisoldipine (M5) Glucuronide; Norverapamil; Norverapamil Glucuronide; Nitrazepam, Benzalin, Neozepam; O2; octadecanoate (n-C18:0); O-Desmethylepigalantamine; O-Desmethylepigalantamine Glucuronide; O-Desmethylgalantamine; O-Desmethylgalantamine Glucuronide; Etravarine Monohydroxylated (M1, M2, M3); Etravarine Monohydroxylated Glucuronide (M7); P-Hydroxyphenobarbital; Phenobarbital O-Glucuronide; Lead; p-Cresol; Protoheme; p-hydroxyphenylpropionic acid; 3-(3-Hydroxyphenyl)Propionate Glucuronide; Phenacetin Glucuronide; hydrogenphosphate; (R)-Pantothenate; Diphosphate; L-proline; Probenecid; Probenecid Acyl Beta-D-Glucuronide; Prontosil; Prontosil Glucuronide; Propranolol; Propranolol Glucuronide; Paroxetine Mi; Paroxetine Mii; Paroxetine Mii Glucuronide; Paroxetine Mi Glucuronide; Putrescine; pitavastatin; pitavastatin-glucuronide; pravastatin; pravastatin glucuronide; Pyridoxine; R406; Lactam N-Glucuronide Of R406; R529; Glucuronide R529; Regorafenib; Repaglinide; Repaglinide Acyl-Beta-D-Glucuronide; D-ribose; Riboflavin; SKF 104557 (N-Despropyl Ropinirole); SKF 104557 Carbamyl Glucuronide; SKF 96990; SKF 96990 Glucuronide; Hydroxy Ropinirole; SKF 89124 Glucuronide; rosuvastatin; rosuvastatin-glucuronide; Salicin; Sb-611855 (Intermediate Of M3); Sb_Y (Intermediate Of M4); D-glucitol; SCH 488128; SCH 57871; SCH 57871 Glucuronide; L-serine; Nw 1689 (N-Dealkylated Safinamide); Nw 1689 Acyl Glucuronide; Sulfathiazole; Sulfathiazole Glucuronide; Siroheme; simvastatin-acyl-glucuronide; 2-Sulfamoylacetylphenol; 2-Sulfamoylacetylphenol Glucuronide; simvastatin dihydroxy acid form; SN-38; SN38 glucuronide; sulfate; Spermidine; Sulfinpyrazone; Sulfinpyrazone Glucuronide; Sulfinpyrazone Sulfone; Sulfinpyrazone Sulfone Glucuronide; Sitagliptin; Sitagliptin M3 (Ether Glucuronide Conjugate Of A Hydroxylated Derivative); Sitagliptin M4 (N-Carbomyl Glucuronide Conjugate); Stachyose; Succinate; Sucrose; sulfoacetate; N-(2-Methyl-3-Chlorophenyl)-Anthranilic Acid; Taurine; taurocholate; taurochenodeoxycholate; Taurodeoxycholic acid; Troglitazone; Troglitazone Glucuronide; Thiamin; thiomethyl-sulphoxide-conjugate-acetaminophen; Tolfenamic Acid; Tolfenamic Acid 1A; Tolfenamic Acid 1B; Tolfenamic Acid 1X; Tolfenamic Acid 2; Tolfenamic Acid 2A; Tolfenamic Acid 3; Tolfenamic Acid 4; N-(2-Hydroxymethyl-3-Chlorophenyl)-Anthranilic Acid; N-(2-Hydroxymethyl-3-Chloro-4-Hydroxyphenyl)-Anthranilic Acid; N-(2-Formyl-3-Chlorophenyl) Anthranilic Acid; N-(2-Methyl-3- Chloro-4-Hydroxyphenyl)-Anthranilic Acid; Tolfenamic Acid M4A; N-(2-Methyl-3-Chloro-5-Hydroxyphenyl)-Anthranilic Acid; Tolfenamic Acid M5A; Tolfenamic Acid M5B; N-(2-Carboxy-3-Chlorophenyl)-Anthranilic Acid; N-(2-Methyl-3-Chloro-4-Metoxyphenyl)-Anthranilic Acid; Telmisartan; Telmisartan Glucuronide.

Boundary reactions, extracellular space, both ways: trimethylamine; thiomethyl-conjugate-acetaminophen; Tolcapone; Tolcapone N-Acetyl Amino Metabolite; Tolcapone N-Acetyl Amino Glucuronide; Tolcapone Amine Derivative; Tolcapone Amine Glucuronide; Tolcapone 3-Beta-D-Glucuronide; Tempol 1-O-Glucuronide And 4-O-Glucoside; Tempol 4-O-Glucoside; Tempol 4-O-Glucuronide; Tempol Hydroxylamine; Trehalose; thiomethyl-sulphoxide-acetaminophen-glucuronide; uracil; Urea; L-valine; Xanthine; aldehydo-D-xylose; Zinc.

Genes: HMPREF1090_RS09970, HMPREF1090_RS21005, HMPREF1090_RS02695, HMPREF1090_RS14720, HMPREF1090_RS25115, WP_002594621.1, HMPREF1090_RS16100, HMPREF1090_RS25245, HMPREF1090_RS08000, HMPREF1090_RS15235, HMPREF1090_RS24695, HMPREF1090_RS24310, HMPREF1090_RS17655, HMPREF1090_RS25720, HMPREF1090_RS09385, HMPREF1090_RS14735, HMPREF1090_RS06450, HMPREF1090_RS28160, HMPREF1090_RS27410, HMPREF1090_RS12495, WP_038270965.1, WP_002583679.1, HMPREF1090_RS05120, WP_002585698.1, HMPREF1090_RS23405, HMPREF1090_RS13475, WP_002594804.1, HMPREF1090_RS10500, WP_002595104.1, HMPREF1090_RS02905, HMPREF1090_RS19440, WP_002593422.1, HMPREF1090_RS21680, HMPREF1090_RS12500, HMPREF1090_RS16190, HMPREF1090_RS26850, HMPREF1090_RS28165, HMPREF1090_RS11080, HMPREF1090_RS19390, HMPREF1090_RS09380, WP_002586994.1, HMPREF1090_RS10370, HMPREF1090_RS10550, HMPREF1090_RS25365, WP_002595671.1, HMPREF1090_RS09620, WP_002585020.1, HMPREF1090_RS14740, HMPREF1090_RS14715, HMPREF1090_RS25110, WP_002595654.1, WP_002585015.1, HMPREF1090_RS18795, WP_038259264.1, HMPREF1090_RS17120, HMPREF1090_RS08125, HMPREF1090_RS13070, HMPREF1090_RS27405, HMPREF1090_RS13755, HMPREF1090_RS08100, HMPREF1090_RS02675, HMPREF1090_RS14325, HMPREF1090_RS02955, HMPREF1090_RS13600, HMPREF1090_RS13785, HMPREF1090_RS13725, HMPREF1090_RS13745, HMPREF1090_RS20825, HMPREF1090_RS08120, HMPREF1090_RS13740, HMPREF1090_RS26655, HMPREF1090_RS13735, HMPREF1090_RS13645, HMPREF1090_RS28590, HMPREF1090_RS13720, HMPREF1090_RS08130, HMPREF1090_RS13765, HMPREF1090_RS25800, HMPREF1090_RS04870, WP_002585416.1, HMPREF1090_RS06420, HMPREF1090_RS13795, HMPREF1090_RS13660, HMPREF1090_RS27550, HMPREF1090_RS14750, HMPREF1090_RS13760, HMPREF1090_RS22980, HMPREF1090_RS13455, HMPREF1090_RS27415, HMPREF1090_RS28585, HMPREF1090_RS22910, HMPREF1090_RS23090, HMPREF1090_RS06340, HMPREF1090_RS13780, HMPREF1090_RS03190, HMPREF1090_RS03430, HMPREF1090_RS14320, HMPREF1090_RS13605, HMPREF1090_RS13695, HMPREF1090_RS13655, HMPREF1090_RS13055, HMPREF1090_RS11620, HMPREF1090_RS28595, HMPREF1090_RS02960, WP_002583430.1, HMPREF1090_RS25730, HMPREF1090_RS24740, HMPREF1090_RS13775, HMPREF1090_RS13770, HMPREF1090_RS22695, HMPREF1090_RS11615, HMPREF1090_RS13665, HMPREF1090_RS13730, HMPREF1090_RS25355, HMPREF1090_RS13750, HMPREF1090_RS13705, HMPREF1090_RS13790, HMPREF1090_RS28580, HMPREF1090_RS22975, HMPREF1090_RS13700, HMPREF1090_RS26750, HMPREF1090_RS13710, HMPREF1090_RS03435, HMPREF1090_RS19560, HMPREF1090_RS18785, HMPREF1090_RS15260, HMPREF1090_RS23520, HMPREF1090_RS13715, HMPREF1090_RS24270, HMPREF1090_RS14385, HMPREF1090_RS14380, HMPREF1090_RS14755, WP_002585022.1, HMPREF1090_RS13650, HMPREF1090_RS23100, HMPREF1090_RS13120, HMPREF1090_RS12605, HMPREF1090_RS02900, HMPREF1090_RS23800, WP_002587686.1, HMPREF1090_RS12565, WP_002593612.1, HMPREF1090_RS24700, WP_002583236.1, HMPREF1090_RS26985

Subsystem: Exchange/demand reaction